Pathway: Metabolic pathways - Sphingomonas sp. MM-1 (part 4 of 8)
KEGG pathway sphm01100
Organism: Sphingomonas sp. MM-1 (Prokaryotes > Bacteria > Alphaproteobacteria > Sphingomonas)
Projected from a reference pathway through KEGG orthologs, so not all of it need apply to this organism.

Pimeloyl-ACP biosynthesis, BioC-BioH pathway, malonyl-ACP => pimeloyl-ACP (module M00572, partly present):
(8) 3-Hydroxypimeloyl-[acp] methyl ester <=> Enoylpimeloyl-[acp] methyl ester. 3-Hydroxypimeloyl-[acp] methyl ester <=> Enoylpimeloyl-[acp] methyl ester + H2O (R10121, EC 4.2.1.59). Catalysed by 3-hydroxyacyl-[acyl-carrier-protein] dehydratase: G432_04240.
(9) Enoylpimeloyl-[acp] methyl ester <=> Pimeloyl-[acyl-carrier protein] methyl ester. Enoylpimeloyl-[acp] methyl ester + NADPH + H+ <=> Pimeloyl-[acyl-carrier protein] methyl ester + NADP+ (R10122, EC 1.3.1.10). Catalysed by enoyl-[acyl-carrier protein] reductase I: G432_15220.
(10) Pimeloyl-[acyl-carrier protein] methyl ester <=> Pimeloyl-[acyl-carrier protein]. Reaction R09725. No gene is listed for this step.

Riboflavin biosynthesis, plants and bacteria, GTP => riboflavin/FMN/FAD (module M00125, partly present):
(1) GTP <=> 2,5-Diamino-6-(5-phospho-D-ribosylamino)pyrimidin-4(3H)-one. GTP + 4 H2O <=> Formate + 2,5-Diamino-6-(5-phospho-D-ribosylamino)pyrimidin-4(3H)-one + 2 Orthophosphate (R00425, EC 3.5.4.25). Catalysed by GTP cyclohydrolase II: G432_09495; 3,4-dihydroxy 2-butanone 4-phosphate synthase / GTP cyclohydrolase II: G432_11095.
(2) 2,5-Diamino-6-(5-phospho-D-ribosylamino)pyrimidin-4(3H)-one <=> 5-Amino-6-(5'-phosphoribosylamino)uracil. 2,5-Diamino-6-(5-phospho-D-ribosylamino)pyrimidin-4(3H)-one + H2O <=> 5-Amino-6-(5'-phosphoribosylamino)uracil + Ammonia (R03459, EC 3.5.4.26). Catalysed by diaminohydroxyphosphoribosylaminopyrimidine deaminase / 5-amino-6-(5-phosphoribosylamino)uracil reductase: G432_11105.
(3) 5-Amino-6-(5'-phosphoribosylamino)uracil <=> 5-Amino-6-(5'-phospho-D-ribitylamino)uracil. 5-Amino-6-(5'-phospho-D-ribitylamino)uracil + NADP+ <=> 5-Amino-6-(5'-phosphoribosylamino)uracil + NADPH + H+ (R03458, EC 1.1.1.193). Catalysed by diaminohydroxyphosphoribosylaminopyrimidine deaminase / 5-amino-6-(5-phosphoribosylamino)uracil reductase: G432_11105.
(4) 5-Amino-6-(5'-phospho-D-ribitylamino)uracil <=> 5-Amino-6-(1-D-ribitylamino)uracil. Reaction R07280. No gene is listed for this step.
(5) New starting compound: D-Ribulose 5-phosphate <=> L-3,4-Dihydroxybutan-2-one 4-phosphate. D-Ribulose 5-phosphate <=> L-3,4-Dihydroxybutan-2-one 4-phosphate + Formate (R07281, EC 4.1.99.12). Catalysed by 3,4-dihydroxy 2-butanone 4-phosphate synthase / GTP cyclohydrolase II: G432_11095.
(6) 5-Amino-6-(1-D-ribitylamino)uracil + L-3,4-Dihydroxybutan-2-one 4-phosphate <=> 6,7-Dimethyl-8-(D-ribityl)lumazine. 5-Amino-6-(1-D-ribitylamino)uracil + L-3,4-Dihydroxybutan-2-one 4-phosphate <=> 6,7-Dimethyl-8-(D-ribityl)lumazine + 2 H2O + Orthophosphate (R04457, EC 2.5.1.78). Catalysed by 6,7-dimethyl-8-ribityllumazine synthase: ribH (G432_11090).
(7) 6,7-Dimethyl-8-(D-ribityl)lumazine <=> Riboflavin. 2 6,7-Dimethyl-8-(D-ribityl)lumazine <=> Riboflavin + 5-Amino-6-(1-D-ribitylamino)uracil (R00066, EC 2.5.1.9). Catalysed by riboflavin synthase: G432_11100.
(8) Riboflavin <=> FMN. ATP + Riboflavin <=> ADP + FMN (R00549, EC 2.7.1.26). Catalysed by riboflavin kinase / FMN adenylyltransferase: G432_09815.
(9) FMN <=> FAD. ATP + FMN <=> Diphosphate + FAD (R00161, EC 2.7.7.2). Catalysed by riboflavin kinase / FMN adenylyltransferase: G432_09815.

Leucine degradation, leucine => acetoacetate + acetyl-CoA (module M00036, partly present):
(1) L-Leucine <=> 4-Methyl-2-oxopentanoate. L-Leucine + 2-Oxoglutarate <=> 4-Methyl-2-oxopentanoate + L-Glutamate (R01090, EC 2.6.1.42). Catalysed by branched-chain amino acid aminotransferase: G432_17220.
(2) 4-Methyl-2-oxopentanoate + Enzyme N6-(lipoyl)lysine => [Dihydrolipoyllysine-residue (2-methylpropanoyl)transferase] S-(3-methylbutanoyl)dihydrolipoyllysine. 4-Methyl-2-oxopentanoate + Thiamin diphosphate <=> 3-Methyl-1-hydroxybutyl-ThPP + CO2 (R07601, EC 1.2.4.4). Catalysed by 2-oxoisovalerate dehydrogenase E1 component subunit alpha: G432_01725; 2-oxoisovalerate dehydrogenase E1 component subunit beta: G432_01720. Then: 3-Methyl-1-hydroxybutyl-ThPP + Enzyme N6-(lipoyl)lysine <=> [Dihydrolipoyllysine-residue (2-methylpropanoyl)transferase] S-(3-methylbutanoyl)dihydrolipoyllysine + Thiamin diphosphate (R07602, EC 1.2.4.4). Catalysed by 2-oxoisovalerate dehydrogenase E1 component subunit alpha: G432_01725; 2-oxoisovalerate dehydrogenase E1 component subunit beta: G432_01720.
(3) [Dihydrolipoyllysine-residue (2-methylpropanoyl)transferase] S-(3-methylbutanoyl)dihydrolipoyllysine <=> 3-Methylbutanoyl-CoA + Enzyme N6-(dihydrolipoyl)lysine. 3-Methylbutanoyl-CoA + Enzyme N6-(dihydrolipoyl)lysine <=> CoA + [Dihydrolipoyllysine-residue (2-methylpropanoyl)transferase] S-(3-methylbutanoyl)dihydrolipoyllysine (R04097, EC 2.3.1.168). Catalysed by 2-oxoisovalerate dehydrogenase E2 component (dihydrolipoyl transacylase): G432_01715.
(4) Enzyme N6-(dihydrolipoyl)lysine <=> Enzyme N6-(lipoyl)lysine. Reaction R07618 (G432_03945, G432_08180), as in step 6 of module M00009.
(5) From the product of step 3: 3-Methylbutanoyl-CoA <=> 3-Methylcrotonyl-CoA. 3-Methylbutanoyl-CoA + FAD <=> 3-Methylcrotonyl-CoA + FADH2 (R04095, EC 1.3.8.4, 1.3.8.7). Catalysed by acyl-CoA dehydrogenase: G432_01960, G432_10750, G432_20540; isovaleryl-CoA dehydrogenase: G432_00755, G432_06270.
(6) 3-Methylcrotonyl-CoA <=> 3-Methylglutaconyl-CoA. ATP + 3-Methylcrotonyl-CoA + HCO3- <=> ADP + Orthophosphate + 3-Methylglutaconyl-CoA (R04138, EC 6.4.1.4). Catalysed by 3-methylcrotonyl-CoA carboxylase alpha subunit: G432_06255; 3-methylcrotonyl-CoA carboxylase beta subunit: G432_00740, G432_06265.
(7) 3-Methylglutaconyl-CoA <=> (S)-3-Hydroxy-3-methylglutaryl-CoA. Reaction R02085. No gene is listed for this step.
(8) (S)-3-Hydroxy-3-methylglutaryl-CoA <=> Acetoacetate. (S)-3-Hydroxy-3-methylglutaryl-CoA <=> Acetyl-CoA + Acetoacetate (R01360, EC 4.1.3.4). Catalysed by hydroxymethylglutaryl-CoA lyase: G432_00395.

Heme biosynthesis, plants and bacteria, glutamate => heme (module M00121, partly present):
(1) L-Glutamate <=> L-Glutamyl-tRNA(Glu). tRNA(Glu) + L-Glutamate + ATP <=> L-Glutamyl-tRNA(Glu) + Diphosphate + AMP (R05578, EC 6.1.1.17). Catalysed by glutamyl-tRNA synthetase: gltX (G432_02785), G432_09475.
(2) L-Glutamyl-tRNA(Glu) <=> (S)-4-Amino-5-oxopentanoate. Reaction R04109. No gene is listed for this step.
(3) (S)-4-Amino-5-oxopentanoate <=> 5-Aminolevulinate. Reaction R02272. No gene is listed for this step.
(4) 5-Aminolevulinate <=> Porphobilinogen. 2 5-Aminolevulinate <=> Porphobilinogen + 2 H2O (R00036, EC 4.2.1.24). Catalysed by porphobilinogen synthase: G432_13715.
(5) Porphobilinogen <=> Hydroxymethylbilane. 4 Porphobilinogen + H2O <=> Hydroxymethylbilane + 4 Ammonia (R00084, EC 2.5.1.61). Catalysed by hydroxymethylbilane synthase: hemC (G432_11715).
(6) Hydroxymethylbilane <=> Uroporphyrinogen III. Hydroxymethylbilane <=> Uroporphyrinogen III + H2O (R03165, EC 4.2.1.75). Catalysed by uroporphyrinogen-III synthase: G432_11710.
(7) Uroporphyrinogen III <=> Coproporphyrinogen III. Uroporphyrinogen III <=> Coproporphyrinogen III + 4 CO2 (R03197, EC 4.1.1.37). Catalysed by uroporphyrinogen decarboxylase: hemE (G432_10210).
(8) Coproporphyrinogen III <=> Protoporphyrinogen IX. Coproporphyrinogen III + Oxygen <=> Protoporphyrinogen IX + 2 CO2 + 2 H2O (R03220, EC 1.3.3.3). Catalysed by coproporphyrinogen III oxidase: G432_02050.
(9) Protoporphyrinogen IX <=> Protoporphyrin. Protoporphyrinogen IX + 3 Acceptor <=> Protoporphyrin + 3 Reduced acceptor (R12605, EC 1.3.99.-). Catalysed by protoporphyrinogen IX oxidase: G432_10205.
(10) Protoporphyrin <=> Heme. Protoporphyrin + Fe2+ <=> Heme + 2 H+ (R00310, EC 4.98.1.1). Catalysed by protoporphyrin/coproporphyrin ferrochelatase: G432_13240.

C5 isoprenoid biosynthesis, non-mevalonate pathway (module M00096, partly present):
(1) D-Glyceraldehyde 3-phosphate + Pyruvate <=> 1-Deoxy-D-xylulose 5-phosphate. Pyruvate + D-Glyceraldehyde 3-phosphate <=> 1-Deoxy-D-xylulose 5-phosphate + CO2 (R05636, EC 2.2.1.7). Catalysed by 1-deoxy-D-xylulose-5-phosphate synthase: G432_09140, G432_14020.
(2) 1-Deoxy-D-xylulose 5-phosphate <=> 2-C-Methyl-D-erythritol 4-phosphate. 2-C-Methyl-D-erythritol 4-phosphate + NADP+ <=> 1-Deoxy-D-xylulose 5-phosphate + NADPH + H+ (R05688, EC 1.1.1.267). Catalysed by 1-deoxy-D-xylulose-5-phosphate reductoisomerase: G432_04260.
(3) 2-C-Methyl-D-erythritol 4-phosphate <=> 4-(Cytidine 5'-diphospho)-2-C-methyl-D-erythritol. 2-C-Methyl-D-erythritol 4-phosphate + CTP <=> 4-(Cytidine 5'-diphospho)-2-C-methyl-D-erythritol + Diphosphate (R05633, EC 2.7.7.60). Catalysed by 2-C-methyl-D-erythritol 4-phosphate cytidylyltransferase / 2-C-methyl-D-erythritol 2,4-cyclodiphosphate synthase: ispDF (G432_01145).
(4) 4-(Cytidine 5'-diphospho)-2-C-methyl-D-erythritol <=> 2-Phospho-4-(cytidine 5'-diphospho)-2-C-methyl-D-erythritol. 4-(Cytidine 5'-diphospho)-2-C-methyl-D-erythritol + ATP <=> 2-Phospho-4-(cytidine 5'-diphospho)-2-C-methyl-D-erythritol + ADP (R05634, EC 2.7.1.148). Catalysed by 4-diphosphocytidyl-2-C-methyl-D-erythritol kinase: G432_16340.
(5) 2-Phospho-4-(cytidine 5'-diphospho)-2-C-methyl-D-erythritol <=> 2-C-Methyl-D-erythritol 2,4-cyclodiphosphate. 2-Phospho-4-(cytidine 5'-diphospho)-2-C-methyl-D-erythritol <=> 2-C-Methyl-D-erythritol 2,4-cyclodiphosphate + CMP (R05637, EC 4.6.1.12). Catalysed by 2-C-methyl-D-erythritol 4-phosphate cytidylyltransferase / 2-C-methyl-D-erythritol 2,4-cyclodiphosphate synthase: ispDF.
(6) 2-C-Methyl-D-erythritol 2,4-cyclodiphosphate <=> 1-Hydroxy-2-methyl-2-butenyl 4-diphosphate. 2-C-Methyl-D-erythritol 2,4-cyclodiphosphate + 2 Reduced ferredoxin <=> 1-Hydroxy-2-methyl-2-butenyl 4-diphosphate + H2O + 2 Oxidized ferredoxin (R08689, EC 1.17.7.1). Catalysed by (E)-4-hydroxy-3-methylbut-2-enyl-diphosphate synthase: ispG (G432_08305). Alternatively: 1-Hydroxy-2-methyl-2-butenyl 4-diphosphate + H2O + Oxidized flavodoxin <=> 2-C-Methyl-D-erythritol 2,4-cyclodiphosphate + Reduced flavodoxin (R10859, EC 1.17.7.3). Catalysed by (E)-4-hydroxy-3-methylbut-2-enyl-diphosphate synthase: ispG.
(7) 1-Hydroxy-2-methyl-2-butenyl 4-diphosphate <=> Isopentenyl diphosphate. 1-Hydroxy-2-methyl-2-butenyl 4-diphosphate + 2 Reduced ferredoxin + 2 H+ <=> Isopentenyl diphosphate + 2 Oxidized ferredoxin + H2O (R05884, EC 1.17.7.4). Catalysed by 4-hydroxy-3-methylbut-2-en-1-yl diphosphate reductase: G432_01375, ispH (G432_09160).
(8) Isopentenyl diphosphate <=> Dimethylallyl diphosphate. Reaction R01123. No gene is listed for this step.

Ethylmalonyl pathway (module M00373, partly present):
(1) Acetyl-CoA <=> Acetoacetyl-CoA. Reaction R00238 (G432_04820, G432_04855, G432_07385, G432_11360, G432_14485, G432_16160, G432_19925, G432_20865, G432_01025), as in step 28 of module M00087.
(2) Acetoacetyl-CoA <=> (R)-3-Hydroxybutanoyl-CoA. (R)-3-Hydroxybutanoyl-CoA + NADP+ <=> Acetoacetyl-CoA + NADPH + H+ (R01977, EC 1.1.1.36). Catalysed by acetoacetyl-CoA reductase: G432_13245.
(3) (R)-3-Hydroxybutanoyl-CoA <=> Crotonoyl-CoA. (R)-3-Hydroxybutanoyl-CoA <=> Crotonoyl-CoA + H2O (R03027, EC 4.2.1.55). Catalysed by 3-hydroxybutyryl-CoA dehydratase: G432_18330.
(4) Crotonoyl-CoA <=> (2S)-Ethylmalonyl-CoA. Reaction R09291. No gene is listed for this step.
(5) (2S)-Ethylmalonyl-CoA <=> (2R)-Ethylmalonyl-CoA (R09979, EC 5.1.99.1). Catalysed by methylmalonyl-CoA/ethylmalonyl-CoA epimerase: G432_10985.
(6) (2R)-Ethylmalonyl-CoA <=> (2S)-Methylsuccinyl-CoA. Reaction R09292. No gene is listed for this step.
(7) (2S)-Methylsuccinyl-CoA <=> 2-Methylfumaryl-CoA. Reaction R09293. No gene is listed for this step.
(8) 2-Methylfumaryl-CoA <=> L-erythro-3-Methylmalyl-CoA. Reaction R05076. No gene is listed for this step.
(9) L-erythro-3-Methylmalyl-CoA <=> Propanoyl-CoA + Glyoxylate. Reaction R00934. No gene is listed for this step.
(10) Glyoxylate <=> L-Malyl-CoA. Reaction R00473. No gene is listed for this step.
(11) L-Malyl-CoA <=> (S)-Malate. Reaction R10612. No gene is listed for this step.
(12) From the product of step 9: Propanoyl-CoA <=> (S)-Methylmalonyl-CoA. Reaction R01859 (G432_10955, G432_10990, G432_00750), as in step 1 of module M00741.
(13) (S)-Methylmalonyl-CoA <=> (R)-Methylmalonyl-CoA. Reaction R02765 (G432_10985), as in step 2 of module M00741.
(14) (R)-Methylmalonyl-CoA <=> Succinyl-CoA. Reaction R00833 (G432_10975), as in step 3 of module M00741.

PreQ1 biosynthesis, GTP => 7-Aminomethyl-7-deazaguanine (module M00988, partly present):
(1) GTP <=> Formamidopyrimidine nucleoside triphosphate. Reaction R00428 (G432_01850), as in step 1 of module M00126.
(2) Formamidopyrimidine nucleoside triphosphate <=> 2,5-Diaminopyrimidine nucleoside triphosphate. Reaction R05046 (G432_01850), as in step 2 of module M00126.
(3) 2,5-Diaminopyrimidine nucleoside triphosphate <=> 2,5-Diamino-6-(5'-triphosphoryl-3',4'-trihydroxy-2'-oxopentyl)-amino-4-oxopyrimidine. Reaction R05048 (G432_01850), as in step 3 of module M00126.
(4) 2,5-Diamino-6-(5'-triphosphoryl-3',4'-trihydroxy-2'-oxopentyl)-amino-4-oxopyrimidine <=> 7,8-Dihydroneopterin 3'-triphosphate. Reaction R04639 (G432_01850), as in step 4 of module M00126.
(5) 7,8-Dihydroneopterin 3'-triphosphate <=> 6-Carboxy-5,6,7,8-tetrahydropterin. Reaction R09959. No gene is listed for this step.
(6) 6-Carboxy-5,6,7,8-tetrahydropterin <=> 7-Carboxy-7-carbaguanine. 6-Carboxy-5,6,7,8-tetrahydropterin <=> 7-Carboxy-7-carbaguanine + Ammonia (R10002, EC 4.3.99.3). Catalysed by 7-carboxy-7-deazaguanine synthase: G432_02080.
(7) 7-Carboxy-7-carbaguanine <=> 7-Cyano-7-carbaguanine. 2 ATP + Ammonia + 7-Carboxy-7-carbaguanine <=> 2 AMP + 2 Diphosphate + 7-Cyano-7-carbaguanine (R09978, EC 6.3.4.20). Catalysed by 7-cyano-7-deazaguanine synthase: G432_02085.
(8) 7-Cyano-7-carbaguanine <=> 7-Aminomethyl-7-carbaguanine. 7-Aminomethyl-7-carbaguanine + 2 NADP+ <=> 7-Cyano-7-carbaguanine + 2 NADPH + 2 H+ (R07605, EC 1.7.1.13). Catalysed by 7-cyano-7-deazaguanine reductase: G432_09760.

De novo pyrimidine biosynthesis, glutamine (+ PRPP) => UMP (module M00051, partly present):
(1) L-Glutamine <=> Carbamoyl phosphate. 2 ATP + L-Glutamine + HCO3- + H2O <=> 2 ADP + Orthophosphate + L-Glutamate + Carbamoyl phosphate (R00575, EC 6.3.5.5). Catalysed by carbamoyl-phosphate synthase large subunit: carB (G432_00690); carbamoyl-phosphate synthase small subunit: G432_00680.
(2) Carbamoyl phosphate <=> N-Carbamoyl-L-aspartate. Carbamoyl phosphate + L-Aspartate <=> Orthophosphate + N-Carbamoyl-L-aspartate (R01397, EC 2.1.3.2). Catalysed by aspartate carbamoyltransferase catalytic subunit: pyrB (G432_00710).
(3) N-Carbamoyl-L-aspartate <=> (S)-Dihydroorotate. (S)-Dihydroorotate + H2O <=> N-Carbamoyl-L-aspartate (R01993, EC 3.5.2.3). Catalysed by dihydroorotase: G432_00705, G432_04975.
(4) (S)-Dihydroorotate <=> Orotate. (S)-Dihydroorotate + Quinone <=> Orotate + Hydroquinone (R01868, EC 1.3.5.2). Catalysed by dihydroorotate dehydrogenase: G432_08830.
(5) Orotate + 5-Phospho-alpha-D-ribose 1-diphosphate <=> Orotidine 5'-phosphate. Orotidine 5'-phosphate + Diphosphate <=> Orotate + 5-Phospho-alpha-D-ribose 1-diphosphate (R01870, EC 2.4.2.10). Catalysed by orotate phosphoribosyltransferase: pyrE (G432_14240).
(6) Orotidine 5'-phosphate <=> UMP. Orotidine 5'-phosphate <=> UMP + CO2 (R00965, EC 4.1.1.23). Catalysed by orotidine-5'-phosphate decarboxylase: G432_07015.

Ubiquinone biosynthesis, prokaryotes, chorismate (+ polyprenyl-PP) => ubiquinol (module M00117, partly present):
(1) Chorismate <=> 4-Hydroxybenzoate. Reaction R01302. No gene is listed for this step.
(2) 4-Hydroxybenzoate + all-trans-Polyprenyl diphosphate <=> 4-Hydroxy-3-polyprenylbenzoate. all-trans-Polyprenyl diphosphate + 4-Hydroxybenzoate <=> 4-Hydroxy-3-polyprenylbenzoate + Diphosphate (R05000, EC 2.5.1.39). Catalysed by 4-hydroxybenzoate polyprenyltransferase: ubiA (G432_11820).
(3) 4-Hydroxy-3-polyprenylbenzoate <=> 2-Polyprenylphenol. Reaction R04985. No gene is listed for this step.
(4) 2-Polyprenylphenol <=> 2-Polyprenyl-6-hydroxyphenol. Reaction R08768. No gene is listed for this step.
(5) 2-Polyprenyl-6-hydroxyphenol <=> 2-Polyprenyl-6-methoxyphenol. 2-Polyprenyl-6-hydroxyphenol + S-Adenosyl-L-methionine <=> 2-Polyprenyl-6-methoxyphenol + S-Adenosyl-L-homocysteine (R08769, EC 2.1.1.222). Catalysed by 2-polyprenyl-6-hydroxyphenyl methylase / 3-demethylubiquinone-9 3-methyltransferase: G432_17560.
(6) 2-Polyprenyl-6-methoxyphenol <=> 2-Methoxy-6-all-trans-polyprenyl-1,4-benzoquinol. 2-Polyprenyl-6-methoxyphenol + Oxygen <=> 2-Methoxy-6-all-trans-polyprenyl-1,4-benzoquinol + H2O (R12658, EC 1.14.13.-). Catalysed by 2-octaprenyl-6-methoxyphenol hydroxylase: G432_09520.
(7) 2-Methoxy-6-all-trans-polyprenyl-1,4-benzoquinol <=> 5-Methoxy-2-methyl-3-(all-trans-polyprenyl)benzene-1,4-diol. S-Adenosyl-L-methionine + 2-Methoxy-6-all-trans-polyprenyl-1,4-benzoquinol <=> S-Adenosyl-L-homocysteine + 5-Methoxy-2-methyl-3-(all-trans-polyprenyl)benzene-1,4-diol (R09737, EC 2.1.1.201). Catalysed by demethylmenaquinone methyltransferase / 2-methoxy-6-polyprenyl-1,4-benzoquinol methylase: G432_15325.
(8) 5-Methoxy-2-methyl-3-(all-trans-polyprenyl)benzene-1,4-diol <=> 3-Demethylubiquinol. 5-Methoxy-2-methyl-3-(all-trans-polyprenyl)benzene-1,4-diol + Reduced acceptor + Oxygen <=> 3-Demethylubiquinol + Acceptor + H2O (R12067, EC 1.14.99.60). Catalysed by 3-demethoxyubiquinol 3-hydroxylase: G432_04215.
(9) 3-Demethylubiquinol <=> Ubiquinol. S-Adenosyl-L-methionine + 3-Demethylubiquinol <=> S-Adenosyl-L-homocysteine + Ubiquinol (R12657, EC 2.1.1.64). Catalysed by 2-polyprenyl-6-hydroxyphenyl methylase / 3-demethylubiquinone-9 3-methyltransferase: G432_17560.

Siroheme biosynthesis, glutamyl-tRNA => siroheme (module M00846, partly present):
(1) L-Glutamyl-tRNA(Glu) <=> (S)-4-Amino-5-oxopentanoate. Reaction R04109. No gene is listed for this step.
(2) (S)-4-Amino-5-oxopentanoate <=> 5-Aminolevulinate. Reaction R02272. No gene is listed for this step.
(3) 5-Aminolevulinate <=> Porphobilinogen. Reaction R00036 (G432_13715), as in step 4 of module M00121.
(4) Porphobilinogen <=> Hydroxymethylbilane. Reaction R00084 (hemC), as in step 5 of module M00121.
(5) Hydroxymethylbilane <=> Uroporphyrinogen III. Reaction R03165 (G432_11710), as in step 6 of module M00121.
(6) Uroporphyrinogen III <=> Precorrin 2. 2 S-Adenosyl-L-methionine + Uroporphyrinogen III <=> 2 S-Adenosyl-L-homocysteine + Precorrin 2 (R03194, EC 2.1.1.107). Catalysed by uroporphyrin-III C-methyltransferase / precorrin-2 dehydrogenase / sirohydrochlorin ferrochelatase: G432_10525; uroporphyrin-III C-methyltransferase: G432_18245.
(7) Precorrin 2 <=> Sirohydrochlorin. Precorrin 2 + NAD+ <=> Sirohydrochlorin + NADH + H+ (R03947, EC 1.3.1.76). Catalysed by uroporphyrin-III C-methyltransferase / precorrin-2 dehydrogenase / sirohydrochlorin ferrochelatase: G432_10525.
(8) Sirohydrochlorin <=> Siroheme. Siroheme + 2 H+ <=> Fe2+ + Sirohydrochlorin (R02864, EC 4.99.1.4). Catalysed by uroporphyrin-III C-methyltransferase / precorrin-2 dehydrogenase / sirohydrochlorin ferrochelatase: G432_10525.

Phenylacetate degradation, phenylaxetate => acetyl-CoA/succinyl-CoA (module M00878, partly present):
(1) Phenylacetic acid <=> Phenylacetyl-CoA. ATP + Phenylacetic acid + CoA <=> AMP + Diphosphate + Phenylacetyl-CoA (R02539, EC 6.2.1.30). Catalysed by phenylacetate-CoA ligase: G432_00525.
(2) Phenylacetyl-CoA <=> 2-(1,2-Epoxy-1,2-dihydrophenyl)acetyl-CoA. Reaction R09838. No gene is listed for this step.
(3) 2-(1,2-Epoxy-1,2-dihydrophenyl)acetyl-CoA <=> 2-Oxepin-2(3H)-ylideneacetyl-CoA (R09837, EC 5.3.3.18). Catalysed by 2-(1,2-epoxy-1,2-dihydrophenyl)acetyl-CoA isomerase: G432_04735, G432_10980.
(4) 2-Oxepin-2(3H)-ylideneacetyl-CoA <=> 3-Oxo-5,6-dehydrosuberyl-CoA semialdehyde. Reaction R09836. No gene is listed for this step.
(5) 3-Oxo-5,6-dehydrosuberyl-CoA semialdehyde <=> 3-Oxo-5,6-dehydrosuberyl-CoA. Reaction R09820. No gene is listed for this step.
(6) 3-Oxo-5,6-dehydrosuberyl-CoA <=> 5-Carboxy-2-pentenoyl-CoA. 3-Oxo-5,6-dehydrosuberyl-CoA + CoA <=> 5-Carboxy-2-pentenoyl-CoA + Acetyl-CoA (R09839, EC 2.3.1.223). Catalysed by 2-(1,2-epoxy-1,2-dihydrophenyl)acetyl-CoA isomerase: G432_04735, G432_10980.
(7) 5-Carboxy-2-pentenoyl-CoA <=> (3S)-3-Hydroxyadipyl-CoA. 5-Carboxy-2-pentenoyl-CoA + H2O <=> (3S)-3-Hydroxyadipyl-CoA (R06942, EC 4.2.1.17). Catalysed by enoyl-CoA hydratase: G432_12780.
(8) (3S)-3-Hydroxyadipyl-CoA <=> 3-Oxoadipyl-CoA. (3S)-3-Hydroxyadipyl-CoA + NAD+ <=> 3-Oxoadipyl-CoA + NADH + H+ (R06941, EC 1.1.1.157). Catalysed by 3-hydroxybutyryl-CoA dehydrogenase: G432_08900.
(9) 3-Oxoadipyl-CoA <=> Succinyl-CoA. Succinyl-CoA + Acetyl-CoA <=> CoA + 3-Oxoadipyl-CoA (R00829, EC 2.3.1.16). Catalysed by acetyl-CoA acyltransferase: G432_01025.

Thiamine biosynthesis, prokaryotes, AIR (+ DXP/tyrosine) => TMP/TPP (module M00127, partly present):
(1) Sulfur-carrier protein <=> Adenylyl-[sulfur-carrier protein]. Reaction R07459. No gene is listed for this step.
(2) Adenylyl-[sulfur-carrier protein] <=> Thiocarboxy-[sulfur-carrier protein]. Reaction R07461. No gene is listed for this step.
(3) New starting compound: L-Tyrosine <=> Iminoglycine. Reaction R10246. No gene is listed for this step.
(4) 1-Deoxy-D-xylulose 5-phosphate + Iminoglycine + Thiocarboxy-[sulfur-carrier protein] <=> 2-[(2R,5Z)-2-Carboxy-4-methylthiazol-5(2H)-ylidene]ethyl phosphate. 1-Deoxy-D-xylulose 5-phosphate + Iminoglycine + Thiocarboxy-[sulfur-carrier protein] <=> 2-[(2R,5Z)-2-Carboxy-4-methylthiazol-5(2H)-ylidene]ethyl phosphate + Sulfur-carrier protein + 2 H2O (R10247, EC 2.8.1.10). Catalysed by thiazole synthase: G432_17950.
(5) 2-[(2R,5Z)-2-Carboxy-4-methylthiazol-5(2H)-ylidene]ethyl phosphate <=> 2-(2-Carboxy-4-methylthiazol-5-yl)ethyl phosphate. Reaction R09977. No gene is listed for this step.
(6) New starting compound: Aminoimidazole ribotide <=> 4-Amino-2-methyl-5-(phosphooxymethyl)pyrimidine. Aminoimidazole ribotide + S-Adenosyl-L-methionine <=> 4-Amino-2-methyl-5-(phosphooxymethyl)pyrimidine + 5'-Deoxyadenosine + L-Methionine + Formate + CO (R03472, EC 4.1.99.17). Catalysed by phosphomethylpyrimidine synthase: G432_07830.
(7) 4-Amino-2-methyl-5-(phosphooxymethyl)pyrimidine <=> 4-Amino-5-hydroxymethyl-2-methylpyrimidine diphosphate. ATP + 4-Amino-2-methyl-5-(phosphooxymethyl)pyrimidine <=> ADP + 4-Amino-5-hydroxymethyl-2-methylpyrimidine diphosphate (R04509, EC 2.7.4.7). Catalysed by hydroxymethylpyrimidine/phosphomethylpyrimidine kinase: G432_03250.
(8) 4-Amino-5-hydroxymethyl-2-methylpyrimidine diphosphate + 2-(2-Carboxy-4-methylthiazol-5-yl)ethyl phosphate <=> Thiamin monophosphate. 4-Amino-5-hydroxymethyl-2-methylpyrimidine diphosphate + 2-(2-Carboxy-4-methylthiazol-5-yl)ethyl phosphate <=> Thiamin monophosphate + Diphosphate + CO2 (R10712, EC 2.5.1.3). Catalysed by thiamine-phosphate pyrophosphorylase: G432_10115, G432_17840.
(9) Thiamin monophosphate <=> Thiamin diphosphate. ATP + Thiamin monophosphate <=> ADP + Thiamin diphosphate (R00617, EC 2.7.4.16). Catalysed by thiamine-monophosphate kinase: G432_05730.

Tyrosine degradation, tyrosine => homogentisate (module M00044, partly present):
(1) L-Tyrosine <=> 3-(4-Hydroxyphenyl)pyruvate. L-Tyrosine + 2-Oxoglutarate <=> 3-(4-Hydroxyphenyl)pyruvate + L-Glutamate (R00734, EC 2.6.1.1, 2.6.1.9). Catalysed by aspartate aminotransferase: G432_11895; histidinol-phosphate aminotransferase: G432_10460, G432_15015.
(2) 3-(4-Hydroxyphenyl)pyruvate <=> Homogentisate. 3-(4-Hydroxyphenyl)pyruvate + Oxygen <=> Homogentisate + CO2 (R02521, EC 1.13.11.27). Catalysed by 4-hydroxyphenylpyruvate dioxygenase: G432_01410.
(3) Homogentisate <=> 4-Maleylacetoacetate. Homogentisate + Oxygen <=> 4-Maleylacetoacetate (R02519, EC 1.13.11.5). Catalysed by homogentisate 1,2-dioxygenase: G432_01405.
(4) 4-Maleylacetoacetate <=> 4-Fumarylacetoacetate (R03181, EC 5.2.1.2). Catalysed by maleylacetoacetate isomerase: G432_10765.
(5) 4-Fumarylacetoacetate <=> Acetoacetate + Fumarate. Acetoacetate + Fumarate <=> 4-Fumarylacetoacetate + H2O (R01364, EC 3.7.1.2). Catalysed by fumarylacetoacetate (FAA) hydrolase: G432_10680.

F420 biosynthesis, archaea (module M00378, partly present):
(1) 5-Amino-6-(1-D-ribitylamino)uracil <=> 5-Amino-5-(4-hydroxybenzyl)-6-(D-ribitylimino)-5,6-dihydrouracil. 5-Amino-6-(1-D-ribitylamino)uracil + L-Tyrosine + S-Adenosyl-L-methionine <=> 5-Amino-5-(4-hydroxybenzyl)-6-(D-ribitylimino)-5,6-dihydrouracil + Iminoglycine + L-Methionine + 5'-Deoxyadenosine (R12161, EC 2.5.1.147). Catalysed by FO synthase: fbiC (G432_01225).
(2) 5-Amino-5-(4-hydroxybenzyl)-6-(D-ribitylimino)-5,6-dihydrouracil <=> 7,8-Didemethyl-8-hydroxy-5-deazariboflavin. 5-Amino-5-(4-hydroxybenzyl)-6-(D-ribitylimino)-5,6-dihydrouracil + S-Adenosyl-L-methionine <=> 7,8-Didemethyl-8-hydroxy-5-deazariboflavin + Ammonia + L-Methionine + 5'-Deoxyadenosine (R12162, EC 4.3.1.32). Catalysed by FO synthase: fbiC.
(3) New starting compound: (2S)-2-Phospholactate <=> (2S)-Lactyl-2-diphospho-5'-guanosine. Reaction R09397. No gene is listed for this step.
(4) (2S)-Lactyl-2-diphospho-5'-guanosine + 7,8-Didemethyl-8-hydroxy-5-deazariboflavin <=> Coenzyme F420-0. 7,8-Didemethyl-8-hydroxy-5-deazariboflavin + (2S)-Lactyl-2-diphospho-5'-guanosine <=> Coenzyme F420-0 + GMP (R09398, EC 2.7.8.28). Catalysed by LPPG:FO 2-phospho-L-lactate transferase: G432_18315.
(5) Coenzyme F420-0 <=> Coenzyme F420-1. Coenzyme F420-0 + GTP + L-Glutamate <=> Coenzyme F420-1 + GDP + Orthophosphate (R09399, EC 6.3.2.31). Catalysed by coenzyme F420-0:L-glutamate ligase / coenzyme F420-1:gamma-L-glutamate ligase: G432_18310.
(6) Coenzyme F420-1 <=> Coenzyme F420. Coenzyme F420-1 + GTP + L-Glutamate <=> Coenzyme F420 + GDP + Orthophosphate (R09400, EC 6.3.2.34). Catalysed by coenzyme F420-0:L-glutamate ligase / coenzyme F420-1:gamma-L-glutamate ligase: G432_18310.

Pyridoxal phosphate biosynthesis, erythrose-4P => pyridoxal-P (module M00124, partly present):
(1) D-Erythrose 4-phosphate <=> 4-Phospho-D-erythronate. Reaction R01825. No gene is listed for this step.
(2) 4-Phospho-D-erythronate <=> 2-Oxo-3-hydroxy-4-phosphobutanoate. Reaction R04210. No gene is listed for this step.
(3) 2-Oxo-3-hydroxy-4-phosphobutanoate <=> O-Phospho-4-hydroxy-L-threonine. O-Phospho-4-hydroxy-L-threonine + 2-Oxoglutarate <=> 2-Oxo-3-hydroxy-4-phosphobutanoate + L-Glutamate (R05085, EC 2.6.1.52). Catalysed by phosphoserine aminotransferase: G432_17685.
(4) O-Phospho-4-hydroxy-L-threonine <=> 2-Amino-3-oxo-4-phosphonooxybutyrate. O-Phospho-4-hydroxy-L-threonine + NAD+ <=> 2-Amino-3-oxo-4-phosphonooxybutyrate + NADH + H+ (R05681, EC 1.1.1.262). Catalysed by 4-hydroxythreonine-4-phosphate dehydrogenase: pdxA (G432_02880).
(5) 2-Amino-3-oxo-4-phosphonooxybutyrate <=> 3-Amino-2-oxopropyl phosphate. 2-Amino-3-oxo-4-phosphonooxybutyrate <=> 3-Amino-2-oxopropyl phosphate + CO2 (R07406, EC 1.1.1.262). Catalysed by 4-hydroxythreonine-4-phosphate dehydrogenase: pdxA.
(6) 3-Amino-2-oxopropyl phosphate <=> Pyridoxine phosphate. 3-Amino-2-oxopropyl phosphate + 1-Deoxy-D-xylulose 5-phosphate <=> Pyridoxine phosphate + Orthophosphate + 2 H2O (R05838, EC 2.6.99.2). Catalysed by pyridoxine 5-phosphate synthase: G432_14235.
(7) Pyridoxine phosphate <=> Pyridoxal phosphate. Pyridoxine phosphate + Oxygen <=> Hydrogen peroxide + Pyridoxal phosphate (R00278, EC 1.4.3.5). Catalysed by pyridoxamine 5'-phosphate oxidase: G432_15190.

NAD biosynthesis, tryptophan => quinolinate => NAD (module M00912, partly present):
(1) L-Tryptophan <=> L-Formylkynurenine. L-Tryptophan + Oxygen <=> L-Formylkynurenine (R00678, EC 1.13.11.11). Catalysed by tryptophan 2,3-dioxygenase: G432_08325.
(2) L-Formylkynurenine <=> L-Kynurenine. Reaction R01959. No gene is listed for this step.
(3) L-Kynurenine <=> 3-Hydroxy-L-kynurenine. Reaction R01960. No gene is listed for this step.
(4) 3-Hydroxy-L-kynurenine <=> 3-Hydroxyanthranilate. 3-Hydroxy-L-kynurenine + H2O <=> 3-Hydroxyanthranilate + L-Alanine (R02668, EC 3.7.1.3). Catalysed by kynureninase: G432_08320.
(5) 3-Hydroxyanthranilate <=> 2-Amino-3-carboxymuconate semialdehyde. Reaction R02665. No gene is listed for this step.
(6) 2-Amino-3-carboxymuconate semialdehyde <=> Quinolinate. Quinolinate + H2O <=> 2-Amino-3-carboxymuconate semialdehyde (R04293). Non-enzymatic.
(7) Quinolinate <=> Nicotinate D-ribonucleotide. Reaction R03348 (G432_15515), as in step 3 of module M00115.
(8) Nicotinate D-ribonucleotide <=> Deamino-NAD+. Reaction R03005 (nadD), as in step 4 of module M00115.
(9) Deamino-NAD+ <=> NAD+. Reaction R00189 (G432_09480), as in step 5 of module M00115.

Methylcitrate cycle (module M00982, partly present):
(1) Oxaloacetate + Propanoyl-CoA <=> 2-Methylcitrate. Reaction R00931. No gene is listed for this step.
(2) 2-Methylcitrate <=> 2-Methyl-trans-aconitate. Reaction R11263. No gene is listed for this step.
(3) 2-Methyl-trans-aconitate <=> (Z)-But-2-ene-1,2,3-tricarboxylate. Reaction R11264. No gene is listed for this step.
(4) (Z)-But-2-ene-1,2,3-tricarboxylate <=> (2S,3R)-3-Hydroxybutane-1,2,3-tricarboxylate. (2S,3R)-3-Hydroxybutane-1,2,3-tricarboxylate <=> (Z)-But-2-ene-1,2,3-tricarboxylate + H2O (R04425, EC 4.2.1.99). Catalysed by aconitate hydratase A / 2-methylisocitrate dehydratase: G432_10690.
(5) (2S,3R)-3-Hydroxybutane-1,2,3-tricarboxylate <=> Succinate. (2S,3R)-3-Hydroxybutane-1,2,3-tricarboxylate <=> Pyruvate + Succinate (R00409, EC 4.1.3.30). Catalysed by isocitrate/methylisocitrate lyase: G432_02145.
(6) Succinate <=> Fumarate. Reaction R02164 (sdhA, sdhB, G432_04325, G432_04330), as in step 8 of module M00009.
(7) Fumarate <=> (S)-Malate. Reaction R01082 (G432_13120, fumC), as in step 9 of module M00009.
(8) (S)-Malate <=> Oxaloacetate. Reaction R00342 (G432_03965), as in step 10 of module M00009.

Assimilatory sulfate reduction, sulfate => H2S (module M00176, partly present):
(1) Sulfate <=> Adenylyl sulfate. ATP + Sulfate <=> Diphosphate + Adenylyl sulfate (R00529, EC 2.7.7.4). Catalysed by bifunctional enzyme CysN/CysC: G432_17725; sulfate adenylyltransferase subunit 2: G432_17720.
(2) Adenylyl sulfate <=> 3'-Phosphoadenylyl sulfate. ATP + Adenylyl sulfate <=> ADP + 3'-Phosphoadenylyl sulfate (R00509, EC 2.7.1.25). Catalysed by bifunctional enzyme CysN/CysC: G432_17725.
(3) 3'-Phosphoadenylyl sulfate <=> Sulfite. Thioredoxin + 3'-Phosphoadenylyl sulfate <=> Thioredoxin disulfide + Sulfite + Adenosine 3',5'-bisphosphate (R02021, EC 1.8.4.8). Catalysed by phosphoadenosine phosphosulfate reductase: G432_18225.
(4) Sulfite <=> Hydrogen sulfide. Hydrogen sulfide + 3 NADP+ + 3 H2O <=> Sulfite + 3 NADPH + 3 H+ (R00858, EC 1.8.1.2). Catalysed by sulfite reductase (NADPH) hemoprotein beta-component: G432_18235, G432_19990.
